Path2Models BMID000000140664: Aminobenzoate degradation
Organism: Thermoproteus tenax (strain ATCC 35583 / NBRC 100435 / JCM 9277 / Kra 1)
3 reactions and 3 genes.
The model assigns no subsystems; reactions are grouped by the KEGG pathway of their KEGG reaction, so a group may be only a fragment of its pathway. Arrows are two-way because the pipeline did not curate directions.

1. (S)-3-Hydroxybutanoyl-CoA hydro-lyase (MNXR1863_i), EC 4.2.1.-, 4.2.1.116, 4.2.1.17, 4.2.1.55
   H2O + crotonoyl-CoA(4-) ⇌ (S)-3-hydroxybutanoyl-CoA(4-)  (intracellular)
   Genes: TTX_RS04955
   KEGG R03026

2. Benzoyl phosphate phosphohydrolase (MNXR59251_i), EC 3.6.1.7
   H2O + Benzoyl phosphate ⇌ 2 H(+) + benzoate + phosphate  (intracellular)
   Genes: TTX_RS05185
   KEGG R01421

3. 4-hydroxybenzoate carboxy-lyase (phenol-forming) (MNXR7063_i), EC 4.1.1.61
   H(+) + 4-hydroxybenzoate ⇌ CO(2) + phenol  (intracellular)
   Genes: MetaCyc_GJSY_1567_MONOMER
   KEGG R01238

Genes: TTX_RS04955, TTX_RS05185, MetaCyc_GJSY_1567_MONOMER